One subsystem of Lactobacillus fermentum IFO 3956 (Tjmoutinho/Lactobacillus), a genome-scale metabolic model of Limosilactobacillus fermentum IFO 3956: 20 reactions and 26 genes.
The model file names no subsystems; reactions are grouped by the subsystem or pathway that their identifiers have in BiGG, VMH, KEGG or MetaCyc, so a group may be only a fragment of its pathway.

1. ATP:L-aspartate 4-phosphotransferase, EC 2.7.2.4
   ATP + L-Aspartate <-> ADP + 4-Phospho-L-aspartate  (cytosol)
   Genes: 334390_._5_._peg_._939 or 334390_._5_._peg_._786

2. L-Aspartate-4-semialdehyde:NADP+ oxidoreductase (phosphorylating), EC 1.2.1.11
   NADPH + H+ + 4-Phospho-L-aspartate -> NADP + Phosphate + L-Aspartate4-semialdehyde  (cytosol)
   Genes: 334390_._5_._peg_._946 or 334390_._5_._peg_._946

3. L-Homoserine:NAD+ oxidoreductase, EC 1.1.1.3
   NAD + L-Homoserine <-> NADH + H+ + L-Aspartate4-semialdehyde  (cytosol)
   Genes: (334390_._5_._peg_._1265 or 334390_._5_._peg_._908) or (334390_._5_._peg_._1265 or 334390_._5_._peg_._908)

4. L-Homoserine:NADP+ oxidoreductase, EC 1.1.1.3
   NADP + L-Homoserine <-> NADPH + H+ + L-Aspartate4-semialdehyde  (cytosol)
   Genes: (334390_._5_._peg_._1265 or 334390_._5_._peg_._908) or (334390_._5_._peg_._1265 or 334390_._5_._peg_._908)

5. ATP:(R)-glycerate 3-phosphotransferase, EC 2.7.1.31
   ATP + Glycerate <-> ADP + H+ + 3-Phosphoglycerate  (cytosol)
   Genes: 334390_._5_._peg_._535 or 334390_._5_._peg_._1030

6. 3-Phospho-D-glycerate:NAD+ 2-oxidoreductase, EC 1.1.1.95
   NAD + 3-Phosphoglycerate <-> NADH + H+ + 3-Phosphonooxypyruvate  (cytosol)
   Genes: 334390_._5_._peg_._1983 or 334390_._5_._peg_._843 or 334390_._5_._peg_._977

7. 3-Phosphoserine:2-oxoglutarate aminotransferase, EC 2.6.1.52
   2-Oxoglutarate + phosphoserine <-> L-Glutamate + 3-Phosphonooxypyruvate  (cytosol)
   Genes: 334390_._5_._peg_._842

8. D-Glycerate:NADP+ 2-oxidoreductase, EC 1.1.1.79, 1.1.1.81
   NADP + Glycerate <-> NADPH + H+ + Hydroxypyruvate  (cytosol)
   Genes: 334390_._5_._peg_._173 or 334390_._5_._peg_._173

9. L-Serine:pyruvate aminotransferase, EC 2.6.1.51
   Pyruvate + L-Serine <-> L-Alanine + Hydroxypyruvate  (cytosol)
   Genes: 334390_._5_._peg_._176 and 334390_._5_._peg_._176

10. D-Glycerate:NAD+ 2-oxidoreductase, EC 1.1.1.26, 1.1.1.29, 1.1.1.81
   NAD + Glycerate <-> NADH + H+ + Hydroxypyruvate  (cytosol)
   Genes: 334390_._5_._peg_._173 or 334390_._5_._peg_._173 or 334390_._5_._peg_._173

11. ATP:L-homoserine O-phosphotransferase, EC 2.7.1.39
   ATP + L-Homoserine <-> ADP + H+ + O-Phospho-L-homoserine  (cytosol)
   Genes: 334390_._5_._peg_._1266

12. O-phospho-L-homoserine phosphate-lyase (adding water;L-threonine-forming), EC 4.2.3.1, 4.2.99.2
   H2O + O-Phospho-L-homoserine -> Phosphate + L-Threonine  (cytosol)
   Genes: 334390_._5_._peg_._1264

13. L-Arginine:glycine amidinotransferase, EC 2.1.4.1
   Glycine + L-Arginine <-> Ornithine + Glycocyamine  (cytosol)
   Genes: 334390_._5_._peg_._1898

14. rxn12191, EC 1.1.1.-, 1.1.1.1
   NADP + Choline <-> NADPH + H+ + Betaine aldehyde  (cytosol)
   Genes: 334390_._5_._peg_._1674 or 334390_._5_._peg_._1740 or 334390_._5_._peg_._188 or 334390_._5_._peg_._308 or 334390_._5_._peg_._907

15. choline dehydrogenase, EC 1.1.1.1
   NAD + Choline <-> NADH + H+ + Betaine aldehyde  (cytosol)
   Genes: 334390_._5_._peg_._1674 or 334390_._5_._peg_._1740 or 334390_._5_._peg_._188 or 334390_._5_._peg_._308 or 334390_._5_._peg_._907

16. L-cystathionine cysteine-lyase (deaminating; 2-oxobutanoate-forming), EC 4.4.1.1
   H2O + Cystathionine -> NH3 + L-Cysteine + 2-Oxobutyrate  (cytosol)
   Genes: 334390_._5_._peg_._1077

17. L-serine hydro-lyase (adding hydrogen sulfide, L-cysteine-forming), EC 4.2.1.22
   L-Serine + H+ + H2S <-> H2O + L-Cysteine  (cytosol)
   Genes: 334390_._5_._peg_._1078

18. D-serine ammonia-lyase, EC 4.3.1.18
   D-Serine -> NH3 + Pyruvate  (cytosol)
   Genes: 334390_._5_._peg_._812

19. 5,10-Methylenetetrahydrofolate:glycine hydroxymethyltransferase, EC 2.1.2.1
   H2O + Glycine + 5-10-Methylenetetrahydrofolate <-> L-Serine + Tetrahydrofolate  (cytosol)
   Genes: 334390_._5_._peg_._469

20. S-aminomethyldihydrolipoylprotein:(6S)-tetrahydrofolate aminomethyltransferase (ammonia-forming), EC 2.1.2.10
   Tetrahydrofolate + S-Aminomethyldihydrolipoylprotein -> NH3 + 5-10-Methylenetetrahydrofolate + Dihydrolipolprotein  (cytosol)
   Genes: 334390_._5_._peg_._136

Genes: 334390_._5_._peg_._939, 334390_._5_._peg_._786, 334390_._5_._peg_._535, 334390_._5_._peg_._1030, 334390_._5_._peg_._469, 334390_._5_._peg_._1265, 334390_._5_._peg_._908, 334390_._5_._peg_._946, 334390_._5_._peg_._173, 334390_._5_._peg_._176, 334390_._5_._peg_._1266, 334390_._5_._peg_._1898, 334390_._5_._peg_._1674, 334390_._5_._peg_._1740, 334390_._5_._peg_._188, 334390_._5_._peg_._308, 334390_._5_._peg_._907, 334390_._5_._peg_._1264, 334390_._5_._peg_._1078, 334390_._5_._peg_._1983, 334390_._5_._peg_._843, 334390_._5_._peg_._977, 334390_._5_._peg_._136, 334390_._5_._peg_._1077, 334390_._5_._peg_._812, 334390_._5_._peg_._842

Subsystem: Glycine, serine and threonine metabolism